One subsystem of m1GEM (ssbio/Alveolar-Macrophage), a genome-scale metabolic model of Homo sapiens: 59 reactions and 18 genes.

1. MAR07335, EC 2.4.99.6
   CMP-N-acetylneuraminate + l2fn2m2masn → CMP + H+ + keratan sulfate I biosynthesis, precursor 1  (Golgi apparatus)
   Genes: ST3GAL4

2. MAR07336
   keratan sulfate I biosynthesis, precursor 1 + UDP-N-acetylglucosamine → H+ + keratan sulfate I biosynthesis, precursor 2 + UDP  (Golgi apparatus)
   Genes: B3GNT2 or B4GAT1 or QTGAL or B3GNT4 or B3GNT3

3. MAR07337
   keratan sulfate I biosynthesis, precursor 2 + UDP-galactose → H+ + keratan sulfate I biosynthesis, precursor 3 + UDP  (Golgi apparatus)
   Genes: B4GALT1 or B4GALT2 or B4GALT5 or B4GALT3

4. MAR07338
   keratan sulfate I biosynthesis, precursor 3 + UDP-N-acetylglucosamine → H+ + keratan sulfate I biosynthesis, precursor 4 + UDP  (Golgi apparatus)
   Genes: B3GNT2 or B4GAT1 or QTGAL or B3GNT4 or B3GNT3

5. MAR07339, EC 2.8.2.-
   keratan sulfate I biosynthesis, precursor 4 + PAPS → H+ + keratan sulfate I biosynthesis, precursor 5 + PAP  (Golgi apparatus)
   Genes: CHST5 or CHST4 or CHST2

6. MAR07340
   keratan sulfate I biosynthesis, precursor 5 + UDP-galactose → H+ + keratan sulfate I biosynthesis, precursor 6 + UDP  (Golgi apparatus)
   Genes: B4GALT1 or B4GALT2 or B4GALT5 or B4GALT3

7. MAR07341
   keratan sulfate I biosynthesis, precursor 6 + UDP-N-acetylglucosamine → H+ + keratan sulfate I biosynthesis, precursor 7 + UDP  (Golgi apparatus)
   Genes: B3GNT2 or B4GAT1 or QTGAL or B3GNT4 or B3GNT3

8. MAR07342, EC 2.8.2.-
   keratan sulfate I biosynthesis, precursor 7 + PAPS → H+ + keratan sulfate I biosynthesis, precursor 8 + PAP  (Golgi apparatus)
   Genes: CHST5 or CHST4 or CHST2

9. MAR07343
   keratan sulfate I biosynthesis, precursor 8 + UDP-galactose → H+ + keratan sulfate I biosynthesis, precursor 9 + UDP  (Golgi apparatus)
   Genes: B4GALT1 or B4GALT2 or B4GALT5 or B4GALT3

10. MAR07344
   keratan sulfate I biosynthesis, precursor 9 + UDP-N-acetylglucosamine → H+ + keratan sulfate I biosynthesis, precursor 10 + UDP  (Golgi apparatus)
   Genes: B3GNT2 or B4GAT1 or QTGAL or B3GNT4 or B3GNT3

11. MAR07345, EC 2.8.2.-
   keratan sulfate I biosynthesis, precursor 10 + PAPS → H+ + keratan sulfate I biosynthesis, precursor 11 + PAP  (Golgi apparatus)
   Genes: CHST5 or CHST4 or CHST2

12. MAR07346
   keratan sulfate I biosynthesis, precursor 11 + UDP-galactose → H+ + keratan sulfate I biosynthesis, precursor 12 + UDP  (Golgi apparatus)
   Genes: B4GALT1 or B4GALT2 or B4GALT5 or B4GALT3

13. MAR07347
   keratan sulfate I biosynthesis, precursor 12 + UDP-N-acetylglucosamine → H+ + keratan sulfate I biosynthesis, precursor 13 + UDP  (Golgi apparatus)
   Genes: B3GNT2 or B4GAT1 or QTGAL or B3GNT4 or B3GNT3

14. MAR07348, EC 2.8.2.-
   keratan sulfate I biosynthesis, precursor 13 + PAPS → H+ + keratan sulfate I biosynthesis, precursor 14 + PAP  (Golgi apparatus)
   Genes: CHST5 or CHST4 or CHST2

15. MAR07349
   keratan sulfate I biosynthesis, precursor 14 + UDP-galactose → H+ + keratan sulfate I biosynthesis, precursor 15 + UDP  (Golgi apparatus)
   Genes: B4GALT1 or B4GALT2 or B4GALT5 or B4GALT3

16. MAR07350
   keratan sulfate I biosynthesis, precursor 15 + UDP-N-acetylglucosamine → H+ + keratan sulfate I biosynthesis, precursor 16 + UDP  (Golgi apparatus)
   Genes: B3GNT2 or B4GAT1 or QTGAL or B3GNT4 or B3GNT3

17. MAR07351, EC 2.8.2.-
   keratan sulfate I biosynthesis, precursor 16 + PAPS → H+ + keratan sulfate I biosynthesis, precursor 17 + PAP  (Golgi apparatus)
   Genes: CHST5 or CHST4 or CHST2

18. MAR07352
   keratan sulfate I biosynthesis, precursor 17 + UDP-galactose → H+ + keratan sulfate I biosynthesis, precursor 18 + UDP  (Golgi apparatus)
   Genes: B4GALT1 or B4GALT2 or B4GALT5 or B4GALT3

19. MAR07353
   keratan sulfate I biosynthesis, precursor 18 + UDP-N-acetylglucosamine → H+ + keratan sulfate I biosynthesis, precursor 19 + UDP  (Golgi apparatus)
   Genes: B3GNT2 or B4GAT1 or QTGAL or B3GNT4 or B3GNT3

20. MAR07354, EC 2.8.2.-
   keratan sulfate I biosynthesis, precursor 19 + PAPS → H+ + keratan sulfate I biosynthesis, precursor 20 + PAP  (Golgi apparatus)
   Genes: CHST5 or CHST4 or CHST2

21. MAR07355
   keratan sulfate I biosynthesis, precursor 20 + UDP-galactose → H+ + keratan sulfate I biosynthesis, precursor 21 + UDP  (Golgi apparatus)
   Genes: B4GALT1 or B4GALT2 or B4GALT5 or B4GALT3

22. MAR07356
   keratan sulfate I biosynthesis, precursor 21 + UDP-N-acetylglucosamine → H+ + keratan sulfate I biosynthesis, precursor 22 + UDP  (Golgi apparatus)
   Genes: B3GNT2 or B4GAT1 or QTGAL or B3GNT4 or B3GNT3

23. MAR07357, EC 2.8.2.-
   keratan sulfate I biosynthesis, precursor 22 + PAPS → H+ + keratan sulfate I biosynthesis, precursor 23 + PAP  (Golgi apparatus)
   Genes: CHST5 or CHST4 or CHST2

24. MAR07358
   keratan sulfate I biosynthesis, precursor 23 + UDP-galactose → H+ + keratan sulfate I biosynthesis, precursor 24 + UDP  (Golgi apparatus)
   Genes: B4GALT1 or B4GALT2 or B4GALT5 or B4GALT3

25. MAR07359
   keratan sulfate I biosynthesis, precursor 24 + UDP-N-acetylglucosamine → H+ + keratan sulfate I biosynthesis, precursor 25 + UDP  (Golgi apparatus)
   Genes: B3GNT2 or B4GAT1 or QTGAL or B3GNT4 or B3GNT3

26. MAR07360, EC 2.8.2.-
   keratan sulfate I biosynthesis, precursor 25 + PAPS → H+ + keratan sulfate I biosynthesis, precursor 26 + PAP  (Golgi apparatus)
   Genes: CHST5 or CHST4 or CHST2

27. MAR07361
   keratan sulfate I biosynthesis, precursor 26 + UDP-galactose → H+ + keratan sulfate I biosynthesis, precursor 27 + UDP  (Golgi apparatus)
   Genes: B4GALT1 or B4GALT2 or B4GALT5 or B4GALT3

28. MAR07362
   keratan sulfate I biosynthesis, precursor 27 + UDP-N-acetylglucosamine → H+ + keratan sulfate I biosynthesis, precursor 28 + UDP  (Golgi apparatus)
   Genes: B3GNT2 or B4GAT1 or QTGAL or B3GNT4 or B3GNT3

29. MAR07363, EC 2.8.2.-
   keratan sulfate I biosynthesis, precursor 28 + PAPS → H+ + keratan sulfate I biosynthesis, precursor 29 + PAP  (Golgi apparatus)
   Genes: CHST5 or CHST4 or CHST2

30. MAR07364
   keratan sulfate I biosynthesis, precursor 29 + UDP-galactose → H+ + keratan sulfate I biosynthesis, precursor 30 + UDP  (Golgi apparatus)
   Genes: B4GALT1 or B4GALT2 or B4GALT5 or B4GALT3

31. MAR07365
   keratan sulfate I biosynthesis, precursor 30 + UDP-N-acetylglucosamine → H+ + keratan sulfate I biosynthesis, precursor 31 + UDP  (Golgi apparatus)
   Genes: B3GNT2 or B4GAT1 or QTGAL or B3GNT4 or B3GNT3

32. MAR07366, EC 2.8.2.-
   keratan sulfate I biosynthesis, precursor 31 + PAPS → H+ + keratan sulfate I biosynthesis, precursor 32 + PAP  (Golgi apparatus)
   Genes: CHST5 or CHST4 or CHST2

33. MAR07367
   keratan sulfate I biosynthesis, precursor 32 + UDP-galactose → H+ + keratan sulfate I biosynthesis, precursor 33 + UDP  (Golgi apparatus)
   Genes: B4GALT1 or B4GALT2 or B4GALT5 or B4GALT3

34. MAR07368
   keratan sulfate I biosynthesis, precursor 33 + UDP-N-acetylglucosamine → H+ + keratan sulfate I biosynthesis, precursor 34 + UDP  (Golgi apparatus)
   Genes: B3GNT2 or B4GAT1 or QTGAL or B3GNT4 or B3GNT3

35. MAR07369, EC 2.8.2.-
   keratan sulfate I biosynthesis, precursor 34 + PAPS → H+ + keratan sulfate I biosynthesis, precursor 35 + PAP  (Golgi apparatus)
   Genes: CHST5 or CHST4 or CHST2

36. MAR07370
   keratan sulfate I biosynthesis, precursor 35 + UDP-galactose → H+ + keratan sulfate I biosynthesis, precursor 36 + UDP  (Golgi apparatus)
   Genes: B4GALT1 or B4GALT2 or B4GALT5 or B4GALT3

37. MAR07371, EC 2.8.2.17, 2.8.2.21
   keratan sulfate I biosynthesis, precursor 36 + PAPS → H+ + keratan sulfate I + PAP  (Golgi apparatus)
   Genes: CHST3 or CHST7 or CHST1

38. MAR07442, EC 2.4.99.4
   CMP-N-acetylneuraminate + core 2 → CMP + H+ + keratan sulfate II biosynthesis, precursor 1  (Golgi apparatus)
   Genes: ST3GAL1 or ST3GAL4 or ST3GAL2

39. MAR07443
   keratan sulfate II biosynthesis, precursor 1 + UDP-galactose → H+ + keratan sulfate II biosynthesis, precursor 2 + UDP  (Golgi apparatus)
   Genes: B4GALT1 or B4GALT2 or B4GALT5 or B4GALT3

40. MAR07444
   keratan sulfate II biosynthesis, precursor 2 + UDP-N-acetylglucosamine → H+ + keratan sulfate II biosynthesis, precursor 3 + UDP  (Golgi apparatus)
   Genes: B3GNT2 or B4GAT1 or QTGAL or B3GNT4 or B3GNT3

41. MAR07445
   keratan sulfate II biosynthesis, precursor 3 + UDP-galactose → H+ + keratan sulfate II biosynthesis, precursor 4 + UDP  (Golgi apparatus)
   Genes: B4GALT1 or B4GALT2 or B4GALT5 or B4GALT3

42. MAR07446
   keratan sulfate II biosynthesis, precursor 4 + UDP-N-acetylglucosamine → H+ + keratan sulfate II biosynthesis, precursor 5 + UDP  (Golgi apparatus)
   Genes: B3GNT2 or B4GAT1 or QTGAL or B3GNT4 or B3GNT3

43. MAR07447, EC 2.8.2.-
   keratan sulfate II biosynthesis, precursor 5 + PAPS → H+ + keratan sulfate II biosynthesis, precursor 6 + PAP  (Golgi apparatus)
   Genes: CHST5 or CHST4 or CHST2

44. MAR07448
   keratan sulfate II biosynthesis, precursor 6 + UDP-galactose → H+ + keratan sulfate II biosynthesis, precursor 7 + UDP  (Golgi apparatus)
   Genes: B4GALT1 or B4GALT2 or B4GALT5 or B4GALT3

45. MAR07449
   keratan sulfate II biosynthesis, precursor 7 + UDP-N-acetylglucosamine → H+ + keratan sulfate II biosynthesis, precursor 8 + UDP  (Golgi apparatus)
   Genes: B3GNT2 or B4GAT1 or QTGAL or B3GNT4 or B3GNT3

46. MAR07450, EC 2.8.2.-
   keratan sulfate II biosynthesis, precursor 8 + PAPS → H+ + keratan sulfate II biosynthesis, precursor 9 + PAP  (Golgi apparatus)
   Genes: CHST5 or CHST4 or CHST2

47. MAR07451
   keratan sulfate II biosynthesis, precursor 9 + UDP-galactose → H+ + keratan sulfate II biosynthesis, precursor 10 + UDP  (Golgi apparatus)
   Genes: B4GALT1 or B4GALT2 or B4GALT5 or B4GALT3

48. MAR07452, EC 2.8.2.17, 2.8.2.21
   keratan sulfate II biosynthesis, precursor 10 + PAPS → H+ + keratan sulfate II (core 2-linked) + PAP  (Golgi apparatus)
   Genes: CHST3 or CHST7 or CHST1

49. MAR07471
   core 4 + 2 UDP-galactose → 2 H+ + keratan sulfate II (core 4-linked), biosynthesis, precursor 1 + 2 UDP  (Golgi apparatus)
   Genes: B4GALT1 or B4GALT2 or B4GALT5 or B4GALT3

50. MAR07472, EC 2.4.99.4
   CMP-N-acetylneuraminate + keratan sulfate II (core 4-linked), biosynthesis, precursor 1 → CMP + H+ + keratan sulfate II (core 4-linked), biosynthesis, precursor 2  (Golgi apparatus)
   Genes: ST3GAL1 or ST3GAL4 or ST3GAL2

51. MAR07473
   keratan sulfate II (core 4-linked), biosynthesis, precursor 2 + UDP-N-acetylglucosamine → H+ + keratan sulfate II (core 4-linked), biosynthesis, precursor 3 + UDP  (Golgi apparatus)
   Genes: B3GNT2 or B4GAT1 or QTGAL or B3GNT4 or B3GNT3

52. MAR07474
   keratan sulfate II (core 4-linked), biosynthesis, precursor 3 + UDP-galactose → H+ + keratan sulfate II (core 4-linked), biosynthesis, precursor 4 + UDP  (Golgi apparatus)
   Genes: B4GALT1 or B4GALT2 or B4GALT5 or B4GALT3

53. MAR07475
   keratan sulfate II (core 4-linked), biosynthesis, precursor 4 + UDP-N-acetylglucosamine → H+ + keratan sulfate II (core 4-linked), biosynthesis, precursor 5 + UDP  (Golgi apparatus)
   Genes: B3GNT2 or B4GAT1 or QTGAL or B3GNT4 or B3GNT3

54. MAR07476, EC 2.8.2.-
   keratan sulfate II (core 4-linked), biosynthesis, precursor 5 + PAPS → H+ + keratan sulfate II (core 4-linked), biosynthesis, precursor 6 + PAP  (Golgi apparatus)
   Genes: CHST5 or CHST4 or CHST2

55. MAR07477
   keratan sulfate II (core 4-linked), biosynthesis, precursor 6 + UDP-galactose → H+ + keratan sulfate II (core 4-linked), biosynthesis, precursor 7 + UDP  (Golgi apparatus)
   Genes: B4GALT1 or B4GALT2 or B4GALT5 or B4GALT3

56. MAR07478
   keratan sulfate II (core 4-linked), biosynthesis, precursor 7 + UDP-N-acetylglucosamine → H+ + keratan sulfate II (core 4-linked), biosynthesis, precursor 8 + UDP  (Golgi apparatus)
   Genes: B3GNT2 or B4GAT1 or QTGAL or B3GNT4 or B3GNT3

57. MAR07479, EC 2.8.2.-
   keratan sulfate II (core 4-linked), biosynthesis, precursor 8 + PAPS → H+ + keratan sulfate II (core 4-linked), biosynthesis, precursor 9 + PAP  (Golgi apparatus)
   Genes: CHST5 or CHST4 or CHST2

58. MAR07480
   keratan sulfate II (core 4-linked), biosynthesis, precursor 9 + UDP-galactose → H+ + keratan sulfate II (core 4-linked), biosynthesis, precursor 10 + UDP  (Golgi apparatus)
   Genes: B4GALT1 or B4GALT2 or B4GALT5 or B4GALT3

59. MAR07481, EC 2.8.2.17, 2.8.2.21
   keratan sulfate II (core 4-linked), biosynthesis, precursor 10 + PAPS → H+ + keratan sulfate II (core 4-linked) + PAP  (Golgi apparatus)
   Genes: CHST3 or CHST7 or CHST1

Genes: ST3GAL4, B3GNT2, B4GAT1, QTGAL, B3GNT4, B3GNT3, B4GALT1, B4GALT2, B4GALT5, B4GALT3, CHST5, CHST4, CHST2, CHST3, CHST7, CHST1, ST3GAL1, ST3GAL2

Subsystem: Keratan sulfate biosynthesis